One subsystem of AGORA2 Salmonella enterica subsp enterica serovar Enteritidis str 17927, a genome-scale metabolic model of Salmonella enterica subsp enterica serovar Enteritidis str 17927, version 2.01: 8 reactions and 7 genes.

reaction | equation | compartment | EC | gene rule | PMID
N-Acetyl-D-galactosaminyl-(N-acetylneuraminyl)-D-galactosyl-D-glucosylceramide Hydrolase | N-Acetyl-D-galactosaminyl-1,4-beta-N-acetylneuraminyl-2,3-alpha-D- galactosyl-1,4-beta-D-glucosylceramide + Water <=> N-acetylneuraminate + GA2 | cytosol | - | SEEE7927_RS43450 or WP_000871548.1 | -
(N-Acetylneuraminyl)-D-galactosyl-D-glucosylceramide hydrolase | beta-D-Galactosyl-1,4-beta-D-glucosylceramide + N-acetylneuraminate <=> alpha-N-acetylneuraminosyl-(2->3)-beta-D-galactosyl-(1->4)-beta-D-glucosylceramide(1-) + Water | cytosol | - | SEEE7927_RS43450 or WP_000871548.1 | -
Sialidase, Cytosol (Neu2) | N-acetylneuraminosyl-D-galactosyl-N-acetyl-D-galactosaminyl-(N-acetylneuraminosyl)-D-galactosyl-D-glucosylceramide dianion + Water => N-acetylneuraminate + ganglioside GM1 | cytosol | - | SEEE7927_RS43450 or WP_000871548.1 | -
Serine C-Palmitoyltransferase | proton + Palmitoyl-CoA (n-C16:0CoA) + L-serine => (2S)-1-hydroxy-3-oxooctadecan-2-aminium + Carbon dioxide + Coenzyme A | cytosol | 2.3.1.50 | WP_000149710.1 | -
S-Adenosyl-L-Methionine:Methylethanolamine Phosphate N-Methyltransferase | N-methylethanolaminium phosphate(1-) + S-Adenosyl-L-methionine <=> Phosphodimethylethanolamine + S-Adenosyl-L-homocysteine + 2 proton | cytosol | 2.1.1.103 | WP_000138962.1 | -
S-Adenosyl-L-Methionine:Phosphodimethylethanolamine N-Methyltransferase | Phosphodimethylethanolamine + S-Adenosyl-L-methionine <=> S-Adenosyl-L-homocysteine + choline phosphate(1-) | cytosol | 2.1.1.103 | WP_000138962.1 | -
Sphingomyelin Phosphodiesterase | Water + sphingomyelin betaine => choline phosphate(1-) + N-acylsphingosine + proton | cytosol | 3.1.4.12 | WP_000589390.1 or SEEE7927_RS45395 | -
Sphingomyelin Synthase (Homo Sapiens) | N-acylsphingosine + Phosphatidylcholine => diglyceride + sphingomyelin betaine | cytosol | - | WP_000458887.1 | -

Genes: SEEE7927_RS43450, WP_000871548.1, WP_000589390.1, SEEE7927_RS45395, WP_000149710.1, WP_000458887.1, WP_000138962.1

Subsystem: Sphingolipid metabolism